PlantCoreMetabolism v1.3.0 (lisa-schoenherr/BHAC_C3_C4_model): fattyacidbiosynthesis
Organism: an organism or community that the file does not name
60 reactions.

1. RXN-9514:3-oxoacyl-[acyl-carrier protein] reductase (RXN_9514_p), EC 1.1.1.100
   Acetoacetyl_ACPs + H+ + NADPH -> NADP + Beta 3 hydroxybutyryl ACPs  (plastid)

2. 4.2.1.58-RXN:Crotonoyl-[acyl-carrier protein] hydratase (4.2.1.58_RXN_p)
   Beta 3 hydroxybutyryl ACPs <-> Crotonyl_ACPs + H2O  (plastid)

3. RXN-9657:Enoyl-[acyl-carrier protein] reductase (NADH) (RXN_9657_p), EC 1.3.1.9
   H+ + NADH + Crotonyl_ACPs -> Butanoyl_ACPs + NAD  (plastid)

4. RXN-9516:3-oxoacyl-[acyl-carrier protein] synthase (RXN_9516_p), EC 2.3.1.41
   MALONYL_ACP + H+ + Butanoyl_ACPs -> ACP + CARBON-DIOXIDE + 3 oxo hexanoyl ACPs  (plastid)

5. RXN-9518:3-oxoacyl-[acyl-carrier protein] reductase (RXN_9518_p), EC 1.1.1.100
   H+ + NADPH + 3 oxo hexanoyl ACPs -> NADP + R 3 hydroxyhexanoyl ACPs  (plastid)

6. RXN-9520:3-hydroxydecanoyl-[acyl-carrier protein] dehydratase (RXN_9520_p), EC 4.2.1.59
   R 3 hydroxyhexanoyl ACPs -> H2O + Hex 2 enoyl ACPs  (plastid)

7. RXN-9658:Enoyl-[acyl-carrier protein] reductase (NADPH, B-specific) (RXN_9658_p), EC 1.3.1.9
   H+ + Hex 2 enoyl ACPs + NADH -> Hexanoyl_ACPs + NAD  (plastid)

8. RXN-9523:3-oxoacyl-[acyl-carrier protein] synthase (RXN_9523_p), EC 2.3.1.41
   MALONYL_ACP + H+ + Hexanoyl_ACPs -> CARBON-DIOXIDE + ACP + 3 Oxo octanoyl ACPs  (plastid)

9. RXN-9524:3-oxoacyl-[acyl-carrier protein] reductase (RXN_9524_p), EC 1.1.1.100
   H+ + NADPH + 3 Oxo octanoyl ACPs -> NADP + 3 Hydroxy octanoyl ACPs  (plastid)

10. 4.2.1.59-RXN:3-hydroxyoctanoyl-[acyl-carrier protein] dehydratase (4.2.1.59_RXN_p)
   3 Hydroxy octanoyl ACPs -> 2 Octenoyl ACPs + H2O  (plastid)

11. RXN-9659:Enoyl-[acyl-carrier protein] reductase (NADPH, B-specific) (RXN_9659_p), EC 1.3.1.9
   2 Octenoyl ACPs + H+ + NADH -> NAD + Octanoyl_ACPs  (plastid)

12. RXN-9527:3-oxoacyl-[acyl-carrier protein] synthase (RXN_9527_p), EC 2.3.1.41
   H+ + Octanoyl_ACPs + MALONYL_ACP -> ACP + CARBON-DIOXIDE + 3 oxo decanoyl ACPs  (plastid)

13. RXN-9528:3-oxoacyl-[acyl-carrier protein] reductase (RXN_9528_p), EC 1.1.1.100
   3 oxo decanoyl ACPs + H+ + NADPH -> Beta hydroxydecanoyl ACPs + NADP  (plastid)

14. RXN-9655:NIL (RXN_9655_p), EC 4.2.1.59
   Beta hydroxydecanoyl ACPs -> Trans D2 decenoyl ACPs + H2O  (plastid)

15. RXN-9660:Enoyl-[acyl-carrier protein] reductase (NADPH, B-specific) (RXN_9660_p), EC 1.3.1.9
   H+ + NADH + Trans D2 decenoyl ACPs -> Decanoyl_ACPs + NAD  (plastid)

16. RXN-9531:3-oxoacyl-[acyl-carrier protein] synthase (RXN_9531_p), EC 2.3.1.41
   MALONYL_ACP + H+ + Decanoyl_ACPs -> 3 oxo dodecanoyl ACPs + CARBON-DIOXIDE + ACP  (plastid)

17. RXN-9532:3-oxoacyl-[acyl-carrier protein] reductase (RXN_9532_p), EC 1.1.1.100
   3 oxo dodecanoyl ACPs + H+ + NADPH -> NADP + R 3 hydroxydodecanoyl ACPs  (plastid)

18. RXN-9533:3-hydroxyoctanoyl-[acyl-carrier protein] dehydratase (RXN_9533_p), EC 4.2.1.59
   R 3 hydroxydodecanoyl ACPs -> H2O + Dodec 2 enoyl ACPs  (plastid)

19. RXN-9661:Enoyl-[acyl-carrier protein] reductase (NADPH, B-specific) (RXN_9661_p), EC 1.3.1.9
   H+ + Dodec 2 enoyl ACPs + NADH -> NAD + Dodecanoyl_ACPs  (plastid)

20. RXN-9535:3-oxoacyl-[acyl-carrier protein] synthase (RXN_9535_p), EC 2.3.1.41
   MALONYL_ACP + H+ + Dodecanoyl_ACPs -> 3 oxo myristoyl ACPs + ACP + CARBON-DIOXIDE  (plastid)

21. RXN-9536:3-oxoacyl-[acyl-carrier protein] reductase (RXN_9536_p), EC 1.1.1.100
   3 oxo myristoyl ACPs + H+ + NADPH -> R 3 hydroxymyristoyl ACPs + NADP  (plastid)

22. RXN-9537:3-hydroxyoctanoyl-[acyl-carrier protein] dehydratase (RXN_9537_p), EC 4.2.1.59
   R 3 hydroxymyristoyl ACPs -> H2O + Tetradec 2 enoyl ACPs  (plastid)

23. RXN-9662:Enoyl-[acyl-carrier protein] reductase (NADPH, B-specific) (RXN_9662_p), EC 1.3.1.9
   Tetradec 2 enoyl ACPs + NADH + H+ -> Myristoyl_ACPs + NAD  (plastid)

24. RXN-9539:3-oxoacyl-[acyl-carrier protein] synthase (RXN_9539_p), EC 2.3.1.41
   Myristoyl_ACPs + H+ + MALONYL_ACP -> CARBON-DIOXIDE + ACP + 3 oxo palmitoyl ACPs  (plastid)

25. RXN-9540:3-oxoacyl-[acyl-carrier protein] reductase (RXN_9540_p), EC 1.1.1.100
   3 oxo palmitoyl ACPs + H+ + NADPH -> NADP + R 3 Hydroxypalmitoyl ACPs  (plastid)

26. 4.2.1.61-RXN:a 3-hydroxypalmitoyl-[acyl-carrier protein] dehydratase (4.2.1.61_RXN_p)
   R 3 Hydroxypalmitoyl ACPs -> H2O + 2 Hexadecenoyl ACPs  (plastid)

27. RXN-9663:Enoyl-[acyl-carrier protein] reductase (NADPH, B-specific) (RXN_9663_p), EC 1.3.1.9
   2 Hexadecenoyl ACPs + NADH + H+ -> Palmitoyl_ACPs + NAD  (plastid)

28. RXN-9549:NIL (RXN_9549_p), EC 3.1.2.14
   Palmitoyl_ACPs + H2O -> H+ + ACP + Palmitate  (plastid)

29. RXN-9632:3-ketoacyl-[acp] synthase (RXN_9632_p), EC 2.3.1.41
   Palmitoyl_ACPs + MALONYL-COA + H+ -> CARBON-DIOXIDE + 3-oxo-stearoyl-ACPs + CO-A  (plastid)

30. RXN-9633:3-oxoacyl-[acyl-carrier-protein] reductase (RXN_9633_p), EC 1.1.1.100
   H+ + 3-oxo-stearoyl-ACPs + NADPH -> NADP + R-3-hydroxystearoyl-ACPs  (plastid)

31. RXN-9634:3-hydroxyacyl-[acyl-carrier-protein] dehydratase (RXN_9634_p), EC 4.2.1.59
   R-3-hydroxystearoyl-ACPs -> Octadec-2-enoyl-ACPs + H2O  (plastid)

32. RXN-9635:Octadec-2-enoyl-ACP reductase [NADH] (RXN_9635_p), EC 1.3.1.9
   H+ + Octadec-2-enoyl-ACPs + NADH -> H2O + NAD + Stearoyl-ACPs  (plastid)

33. RXN-9548:stearoyl ACP hydrolase (RXN_9548_p), EC 3.1.2.14
   H2O + Stearoyl-ACPs -> H+ + ACP + STEARIC-ACID  (plastid)

34. RXN-7903:stearoyl-ACP desaturase (RXN_7903_p)
   Stearoyl-ACPs + 2 Reduced_ferredoxins -> 2 Oxidized_ferredoxins + Oleoyl-ACPs  (plastid)

35. 3.1.2.14-RXN:Oleoyl-ACP hydrolase (3.1.2.14_RXN_p)
   Oleoyl-ACPs + H2O -> H+ + ACP + OLEATE-CPD  (plastid)

36. Oleoyl-ACP desaturase (Oleoyl_ACP_desaturase_p)
   Oleoyl-ACPs + 2 Reduced_ferredoxins -> Octadecadienoyl-ACP + 2 Oxidized_ferredoxins  (plastid)

37. Octadecadienoyl-ACP hydrolase (Octadecadienoyl_ACP_hydrolase_p), EC 3.1.2.14
   Octadecadienoyl-ACP + H2O -> H+ + ACP + Octadecadienoate  (plastid)

38. Octadecadienoyl-ACP desaturase (Octadecadienoyl_ACP_desaturase_p)
   Octadecadienoyl-ACP + 2 Reduced_ferredoxins -> Octadecatrienoyl-ACP + 2 Oxidized_ferredoxins  (plastid)

39. Octadecatrienoyl-ACP hydrolase (Octadecatrienoyl_ACP_hydrolase_p), EC 3.1.2.14
   Octadecatrienoyl-ACP + H2O -> H+ + ACP + LINOLENIC_ACID  (plastid)

40. RXN1G-368:3-ketoacyl-[acp] synthase (RXN1G_368_p), EC 2.3.1.41
   H+ + MALONYL-COA + Stearoyl-ACPs -> 3-oxo-arachidoyl-ACPs + CO-A + CARBON-DIOXIDE  (plastid)

41. RXN1G-349:3-oxoacyl-[acyl-carrier-protein] reductase (RXN1G_349_p), EC 1.1.1.100
   3-oxo-arachidoyl-ACPs + H+ + NADPH -> NADP + R-3-hydroxyarachidoyl-ACPs  (plastid)

42. RXN1G-320:3-hydroxyacyl-[acyl-carrier-protein] dehydratase (RXN1G_320_p), EC 4.2.1.59
   R-3-hydroxyarachidoyl-ACPs -> trans-delta2-arachidoyl-ACPs + H2O  (plastid)

43. RXN1G-395:Trans-delta-2-arachidoyl ACP reductase [NADH] (RXN1G_395_p), EC 1.3.1.9
   H+ + NADH + trans-delta2-arachidoyl-ACPs -> H2O + NAD + Arachidoyl-ACPs  (plastid)

44. RXN1G-445:3-ketoacyl-[acp] synthase (RXN1G_445_p), EC 2.3.1.41
   H+ + Arachidoyl-ACPs + MALONYL-COA -> CARBON-DIOXIDE + 3-oxo-behenoyl-ACPs + CO-A  (plastid)

45. RXN1G-469:3-oxoacyl-[acyl-carrier-protein] reductase (RXN1G_469_p), EC 1.1.1.100
   3-oxo-behenoyl-ACPs + H+ + NADPH -> R-3-hydroxybehenoyl-ACPs + NADP  (plastid)

46. RXN1G-363:3-hydroxyacyl-[acyl-carrier-protein] dehydratase (RXN1G_363_p), EC 4.2.1.59
   R-3-hydroxybehenoyl-ACPs -> trans-delta2-behenoyl-ACPs + H2O  (plastid)

47. RXN1G-488:Trans-delta-2-behenoyl ACP reductase [NADH] (RXN1G_488_p), EC 1.3.1.9
   trans-delta2-behenoyl-ACPs + H+ + NADH -> H2O + NAD + Behenoyl-ACPs  (plastid)

48. docosanoate biosynthesis (docosanoate_biosynthesis_p), EC 3.1.2.14
   H2O + Behenoyl-ACPs -> DOCOSANOATE + H+ + ACP  (plastid)

49. arachidate biosynthesis (arachidate_biosynthesis_p), EC 3.1.2.14
   H2O + Arachidoyl-ACPs -> H+ + ACP + ARACHIDIC_ACID  (plastid)

50. Arachidoyl-ACP desaturase (Arachidoyl_ACP_desaturase_p)
   2 Reduced_ferredoxins + Arachidoyl-ACPs -> 2 Oxidized_ferredoxins + Eicosenoyl-ACP  (plastid)

51. gadoleic acid biosynthesis (gadoleic_acid_biosynthesis_p), EC 3.1.2.14
   H2O + Eicosenoyl-ACP -> H+ + ACP + CPD-16709  (plastid)

52. palmitoyl-ACP desaturase (palmitoyl_ACP_desaturase_p)
   Palmitoyl_ACPs + 2 Reduced_ferredoxins -> Palmitoleoyl-ACP + 2 Oxidized_ferredoxins  (plastid)

53. hexadecenoate_biosynthesis_p, EC 3.1.2.14
   H2O + Palmitoleoyl-ACP -> H+ + ACP + CPD-9245  (plastid)

54. palmitoleoyl-ACP desaturase (palmitoleoyl_ACP_desaturase_p)
   Palmitoleoyl-ACP + 2 Reduced_ferredoxins -> 2 Oxidized_ferredoxins + hexadecadienoate ACP  (plastid)

55. hexadecadienoate biosynthesis (hexadecadienoate_biosynthesis_p), EC 3.1.2.14
   hexadecadienoate ACP + H2O -> H+ + ACP + CPD-17412  (plastid)

56. hexadecadienoate ACP desaturase (hexadecadienoate_ACP_desaturase_p)
   hexadecadienoate ACP + 2 Reduced_ferredoxins -> hexadecatrienoate ACP + 2 Oxidized_ferredoxins  (plastid)

57. hexadecatrienoate biosynthesis (hexadecatrienoate_biosynthesis_p), EC 3.1.2.14
   H2O + hexadecatrienoate ACP -> H+ + ACP + CPD-17291  (plastid)

58. GLUC1PURIDYLTRANS-RXN:UTP--glucose-1-phosphate uridylyltransferase (GLUC1PURIDYLTRANS_RXN_p), EC 2.7.7.9
   0.85 H+ + GLC-1-P + UTP <-> UDP_GLUCOSE + PPi  (plastid)

59. RXN-1223:UDP-sulfoquinovose synthase (RXN_1223_p), EC 3.13.1.1
   UDP_GLUCOSE + Sulfite + H+ -> H2O + UDP-SULFOQUINOVOSE  (plastid)

60. RXN-1224:UDP-sulfoquinovose synthase (RXN_1224_p), EC 2.4.1.-
   1,2-Diacyl-sn-glycerol + UDP-SULFOQUINOVOSE -> UDP + H+ + SULFOQUINOVOSYLDIACYLGLYCEROL  (plastid)